One subsystem of BiGGr 562_10888, a genome-scale metabolic model of Escherichia coli (genome 562.10888): 5 reactions and 5 genes.
The model file names no subsystems; reactions are grouped by the subsystem or pathway that their identifiers have in BiGG, VMH, KEGG or MetaCyc, so a group may be only a fragment of its pathway.

1. N-acetylglucosamine kinase, EC 2.7.1.59
   N-acetyl-D-glucosamine + ATP(4-) → N-acetyl-D-glucosamine 6-phosphate(2-) + ADP(3-) + hydron  (cytosol)
   Genes: OOACHKCM_01001

2. L-alanyl-gamma-glutamate epimerase, EC 5.1.1.20
   L-alanyl-D-glutamate(1-) ⇌ L-alanyl-L-glutamate(1-)  (cytosol)
   Genes: OOACHKCM_01192

3. L-alanyl-gamma-L-glutamate peptidase, EC 3.4.13.18
   L-alanyl-L-glutamate(1-) + water → L-alanine + L-glutamate(1-)  (cytosol)
   Genes: OOACHKCM_00057

4. 1,6-anhydrous-N-Acetylmuramate kinase
   1,6-anhydro-N-acetyl-beta-muramate + ATP(4-) + water → N-acetyl-beta-muramate 6-phosphate + ADP(3-) + hydron  (cytosol)
   Genes: OOACHKCM_01490

5. D-alanine-D-alanine dipeptidase, EC 3.4.13.22
   D-alanyl-D-alanine zwitterion + water → 2 D-alanine  (cytosol)
   Genes: OOACHKCM_01319

Subsystem: Murein Recycling